Purine metabolism in Clostridiales bacterium CIM:MAG 442 (metagenomic species pangenome msp_0732)
Subsystem of Gut microbiome atlas model msp_0732, a genome-scale metabolic model of Clostridiales bacterium CIM:MAG 442 (metagenomic species pangenome msp_0732). It holds 58 reactions.
The model file names no subsystems; reactions are grouped by the subsystem or pathway that their identifiers have in BiGG, VMH, KEGG or MetaCyc, so a group may be only a fragment of its pathway.

1. ATP phosphohydrolase (protein-secreting) (rxn00062), EC 3.6.1.3, 3.6.1.5, 3.6.1.8, 3.6.1.15, 3.6.3.1, 3.6.3.2, 3.6.3.3, 3.6.3.4, 3.6.3.5, 3.6.3.6, 3.6.3.7, 3.6.3.8, 3.6.3.9, 3.6.3.10, 3.6.3.11, 3.6.3.12, 3.6.3.14, 3.6.3.15, 3.6.3.16, 3.6.3.17, 3.6.3.18, 3.6.3.19, 3.6.3.20, 3.6.3.21, 3.6.3.22, 3.6.3.23, 3.6.3.24, 3.6.3.25, 3.6.3.26, 3.6.3.27, 3.6.3.28, 3.6.3.29, 3.6.3.30, 3.6.3.31, 3.6.3.32, 3.6.3.33, 3.6.3.34, 3.6.3.35, 3.6.3.36, 3.6.3.37, 3.6.3.38, 3.6.3.39, 3.6.3.40, 3.6.3.41, 3.6.3.42, 3.6.3.43, 3.6.3.44, 3.6.3.46, 3.6.3.47, 3.6.3.48, 3.6.3.49, 3.6.3.50, 3.6.3.51, 3.6.3.52, 3.6.3.53, 3.6.4.1, 3.6.4.2, 3.6.4.3, 3.6.4.4, 3.6.4.5, 3.6.4.6, 3.6.4.7, 3.6.4.8, 3.6.4.9, 3.6.4.10, 3.6.4.11, 3.6.1.-
   H2O + ATP -> ADP + Phosphate + H+  (cytosol)

2. ATP pyrophosphate-lyase (cyclizing) (rxn00065), EC 4.6.1.1
   ATP -> PPi + cAMP  (cytosol)

3. ATP:AMP phosphotransferase (rxn00097), EC 2.7.4.3
   ATP + AMP <-> 2 ADP  (cytosol)

4. ATP:carbamate phosphotransferase (rxn00114), EC 2.7.2.2
   ATP + CO2 + NH3 <-> ADP + H+ + Carbamoylphosphate  (cytosol)

5. AMP phosphoribohydrolase (rxn00131), EC 3.2.2.4
   H2O + AMP <-> ribose-5-phosphate + Adenine  (cytosol)

6. AMP:pyrophosphate phosphoribosyltransferase (rxn00139), EC 2.4.2.7, 2.4.2.8
   PRPP + Adenine -> PPi + AMP  (cytosol)

7. Adenine aminohydrolase (rxn00926), EC 3.5.4.2
   H2O + H+ + Adenine -> NH3 + HYXN  (cytosol)

8. IMP:pyrophosphate phosphoribosyltransferase (rxn00836), EC 2.4.2.8
   PRPP + HYXN -> PPi + IMP  (cytosol)

9. Inosine 5'-monophosphate phosphohydrolase (rxn00831), EC 3.1.3.5, 3.1.3.5
   H2O + IMP -> Phosphate + H+ + Inosine  (cytosol)

10. inosine:orthophosphate ribosyltransferase (rxn01358), EC 2.4.2.1, 2.4.2.15
   Phosphate + H+ + Inosine <-> HYXN + Ribose 1-phosphate  (cytosol)

11. Xanthine:NAD+ oxidoreductase (rxn01297), EC 1.17.1.4, 1.1.1.204
   H2O + NAD + HYXN <-> NADH + H+ + XAN  (cytosol)

12. xanthine:NAD+ oxidoreductase (rxn01522), EC 1.17.1.4, 1.1.1.204
   H2O + NAD + XAN -> NADH + H+ + Urate  (cytosol)

13. XMP:pyrophosphate phosphoribosyltransferase (rxn01544), EC 2.4.2.22, 2.4.2.8
   PRPP + XAN -> PPi + XMP  (cytosol)

14. IMP:NAD+ oxidoreductase (rxn00834), EC 1.1.1.205
   H2O + NAD + IMP <-> NADH + H+ + XMP  (cytosol)

15. Xanthosine-5'-phosphate:ammonia ligase (AMP-forming) (rxn00916), EC 6.3.4.1, 6.3.5.2
   ATP + NH3 + XMP <-> PPi + AMP + H+ + GMP  (cytosol)

16. ATP:(d)GMP phosphotransferase (rxn00239), EC 2.7.4.8
   ATP + GMP <-> ADP + GDP  (cytosol)

17. Guanosine 5'-monophosphate phosphohydrolase (rxn00913), EC 3.1.3.5, 3.1.3.5
   H2O + GMP -> Phosphate + H+ + Guanosine  (cytosol)

18. guanosine:orthophosphate ribosyltransferase (rxn01548), EC 2.4.2.1, 2.4.2.15
   Phosphate + H+ + Guanosine <-> Guanine + Ribose 1-phosphate  (cytosol)

19. GMP:pyrophosphate phosphoribosyltransferase (rxn00915), EC 2.4.2.7, 2.4.2.8, 2.4.2.22
   PRPP + Guanine -> PPi + GMP  (cytosol)

20. Guanine aminohydrolase (rxn01225), EC 3.5.4.3
   H2O + H+ + Guanine -> NH3 + XAN  (cytosol)

21. Xanthosine:orthophosphate ribosyltransferase (rxn01649), EC 2.4.2.1
   Phosphate + H+ + Xanthosine <-> XAN + Ribose 1-phosphate  (cytosol)

22. Adenosine:orthophosphate ribosyltransferase (rxn01138), EC 2.4.2.1
   Phosphate + H+ + Adenosine <-> Adenine + Ribose 1-phosphate  (cytosol)

23. Deoxyadenosine:orthophosphate ribosyltransferase (rxn01859), EC 2.4.2.1, 2.4.2.4
   Phosphate + H+ + Deoxyadenosine <-> Adenine + deoxyribose-1-phosphate  (cytosol)

24. Deoxyguanosine:orthophosphate ribosyltransferase (rxn01446), EC 2.4.2.1, 2.4.2.4
   Phosphate + H+ + Deoxyguanosine <-> Guanine + deoxyribose-1-phosphate  (cytosol)

25. Deoxyinosine:orthophosphate ribosyltransferase (rxn01985), EC 2.4.2.1, 2.4.2.4
   Phosphate + H+ + Deoxyinosine <-> HYXN + deoxyribose-1-phosphate  (cytosol)

26. Xanthosine-5'-phosphate:L-glutamine amido-ligase (AMP-forming) (rxn00917), EC 6.3.5.2
   H2O + ATP + L-Glutamine + XMP -> PPi + AMP + L-Glutamate + H+ + GMP  (cytosol)

27. Xanthosine 5'-phosphate phosphohydrolase (rxn01961), EC 3.1.3.5, 3.1.3.5
   H2O + XMP -> Phosphate + H+ + Xanthosine  (cytosol)

28. IMP:L-aspartate ligase (GDP-forming) (rxn00838), EC 6.3.4.4
   GTP + L-Aspartate + IMP <-> Phosphate + GDP + 2 H+ + Adenylosuccinate  (cytosol)

29. N6-(1,2-Dicarboxyethyl)AMP AMP-lyase (rxn00800), EC 4.3.2.2
   Adenylosuccinate <-> AMP + Fumarate  (cytosol)

30. 1-(5'-Phosphoribosyl)-5-amino-4-(N-succinocarboxamide)-imidazole (rxn03136), EC 4.3.2.2
   SAICAR <-> Fumarate + AICAR  (cytosol)

31. Adenosine 5'-monophosphate phosphohydrolase (rxn00132), EC 3.1.3.5, 3.1.3.5
   H2O + AMP -> Phosphate + H+ + Adenosine  (cytosol)

32. Guanosine 5'-triphosphate pyrophosphohydrolase (rxn00301), EC 3.6.1.8, 3.6.1.19
   H2O + GTP -> PPi + GMP  (cytosol)

33. ATP:GTP 3'-pyrophosphotransferase (rxn00303), EC 2.7.6.5
   ATP + GTP -> AMP + Guanosine 5'-triphosphate,3'-diphosphate  (cytosol)

34. Guanosine 3'-diphosphate 5'-triphosphate 5'-phosphohydrolase (rxn02449), EC 3.6.1.11, 3.6.1.40
   H2O + Guanosine 5'-triphosphate,3'-diphosphate -> Phosphate + H+ + Guanosine 3',5'-bis(diphosphate)  (cytosol)

35. GTP pyrophosphate-lyase (cyclizing) (rxn00307), EC 4.6.1.1, 4.6.1.2
   GTP -> PPi + cGMP  (cytosol)

36. Inosine 5'-triphosphate pyrophosphohydrolase (rxn00514), EC 3.6.1.8, 3.6.1.19
   H2O + ITP -> PPi + IMP  (cytosol)

37. ADPribose ribophosphohydrolase (rxn00775), EC 3.6.1.13
   H2O + ADPribose -> AMP + ribose-5-phosphate  (cytosol)

38. 5-Phosphoribosylamine:pyrophosphate phosphoribosyltransferase (rxn00790), EC 2.4.2.14
   H2O + L-Glutamine + PRPP -> PPi + L-Glutamate + 5-Phosphoribosylamine  (cytosol)

39. 5-Phospho-D-ribosylamine:glycine ligase (ADP-forming) (rxn02895), EC 6.3.4.13
   ATP + Glycine + 5-Phosphoribosylamine -> ADP + Phosphate + H+ + GAR  (cytosol)

40. 10-Formyltetrahydrofolate:5'-phosphoribosylglycinamide (rxn03004), EC 2.1.2.2
   10-Formyltetrahydrofolate + GAR -> H+ + Tetrahydrofolate + N-Formyl-GAR  (cytosol)

41. 5'-Phosphoribosylformylglycinamide:L-glutamine amido-ligase (rxn03084), EC 6.3.5.3
   H2O + ATP + L-Glutamine + N-Formyl-GAR -> ADP + Phosphate + L-Glutamate + H+ + 5'-Phosphoribosylformylglycinamidine  (cytosol)

42. 2-(Formamido)-N1-(5-phosphoribosyl)acetamidine cyclo-ligase (rxn02937), EC 6.3.3.1
   ATP + 5'-Phosphoribosylformylglycinamidine <-> ADP + Phosphate + H+ + AIR  (cytosol)

43. XTP pyrophosphohydrolase (rxn01962), EC 3.6.1.19
   H2O + XTP -> PPi + XMP  (cytosol)

44. 2'-Deoxyinosine-5'-triphosphate pyrophosphohydrolase (rxn02518), EC 3.6.1.19
   H2O + dITP -> PPi + dIMP  (cytosol)

45. 2',3'-Cyclic AMP 3'-nucleotidohydrolase (rxn02521), EC 3.1.4.16
   H2O + 2',3'-Cyclic AMP -> 3'-AMP  (cytosol)

46. 3'-Adenosine monophosphate phosphohydrolase (rxn01139), EC 3.1.3.6
   H2O + 3'-AMP -> Phosphate + H+ + Adenosine  (cytosol)

47. 1-(5'-Phosphoribosyl)-5-amino-4-imidazolecarboxamide:pyrophosphate (rxn03039), EC 2.4.2.7
   PRPP + 5-Amino-4-imidazolecarboxyamide -> PPi + AICAR  (cytosol)

48. 2',3'-Cyclic GMP 3'-nucleotidohydrolase (rxn03483), EC 3.1.4.16
   H2O + 2',3'-Cyclic GMP -> Gp  (cytosol)

49. Guanosine 3'-phosphate phosphohydrolase (rxn01549), EC 3.1.3.6
   H2O + Gp -> Phosphate + H+ + Guanosine  (cytosol)

50. 5-carboxyamino-1-(5-phospho-D-ribosyl)imidazole carboxymutase (rxn05115), EC 5.4.99.18
   5'-Phosphoribosyl-4-carboxy-5-aminoimidazole -> H+ + 5-phosphoribosyl-5-carboxyaminoimidazole  (cytosol)

51. Ribonucleotide reductase: GDP (rxn05233), EC 1.17.4.1
   GDP + trdrd -> H2O + dGDP + trdox  (cytosol)

52. ATP:(d)GMP phosphotransferase (rxn01509), EC 2.7.4.12, 2.7.4.8
   ATP + dGMP <-> ADP + dGDP  (cytosol)

53. Ribonucleotide reductase: GTP (rxn05234), EC 1.17.4.2
   GTP + trdrd -> H2O + dGTP + trdox  (cytosol)

54. 2'-Deoxyguanosine 5'-triphosphate pyrophosphohydrolase (rxn01351), EC 3.6.1.19
   H2O + dGTP -> PPi + dGMP  (cytosol)

55. 2'-Deoxyguanosine 5'-monophosphate phosphohydrolase (rxn01445), EC 3.1.3.5, 3.1.3.5
   H2O + dGMP -> Phosphate + H+ + Deoxyguanosine  (cytosol)

56. dGTP triphosphohydrolase (rxn01352), EC 3.1.5.1
   H+ + Deoxyguanosine + Triphosphate -> H2O + dGTP  (cytosol)

57. (S)-Ureidoglycolate:NAD+ oxidoreductase (rxn02102), EC 1.1.1.154
   NADH + H+ + Oxalurate -> NAD + Ureidoglycolate  (cytosol)

58. (S)-Ureidoglycolate:NADP+ oxidoreductase (rxn02103), EC 1.1.1.154
   NADP + Ureidoglycolate <-> NADPH + H+ + Oxalurate  (cytosol)